Pathway: Metabolic pathways - Xenorhabdus bovienii SS-2004 (part 1 of 8)
KEGG pathway xbo01100
Organism: Xenorhabdus bovienii SS-2004 (Prokaryotes > Bacteria > Enterobacteria > Xenorhabdus)
The steps and any description are KEGG's general ones. This genome's genes are matched to them by orthology.
Class: Pathway map

## Fatty acid biosynthesis, elongation (module M00083, complete in this genome)
1) Acetyl-[acyl-carrier protein] + Malonyl-[acyl-carrier protein] <=> Acetoacetyl-[acp]. Acetyl-[acyl-carrier protein] + Malonyl-[acyl-carrier protein] <=> Acetoacetyl-[acp] + CO2 + Acyl-carrier protein (R04355, EC 2.3.1.179, 2.3.1.41). Catalysed by 3-oxoacyl-[acyl-carrier-protein] synthase I: fabB (XBJ1_2975); 3-oxoacyl-[acyl-carrier-protein] synthase II: fabF (XBJ1_2855).
2) Acetoacetyl-[acp] <=> (3R)-3-Hydroxybutanoyl-[acyl-carrier protein]. (3R)-3-Hydroxybutanoyl-[acyl-carrier protein] + NADP+ <=> Acetoacetyl-[acp] + NADPH + H+ (R04533, EC 1.1.1.100). Catalysed by 3-oxoacyl-[acyl-carrier protein] reductase: XBJ1_1403, fabG (XBJ1_2859), XBJ1_2950.
3) (3R)-3-Hydroxybutanoyl-[acyl-carrier protein] <=> But-2-enoyl-[acyl-carrier protein]. (3R)-3-Hydroxybutanoyl-[acyl-carrier protein] <=> But-2-enoyl-[acyl-carrier protein] + H2O (R04428, EC 4.2.1.59). Catalysed by 3-hydroxyacyl-[acyl-carrier protein] dehydratase / trans-2-decenoyl-[acyl-carrier protein] isomerase: fabA (XBJ1_0781); 3-hydroxyacyl-[acyl-carrier-protein] dehydratase: fabZ (XBJ1_0600).
4) But-2-enoyl-[acyl-carrier protein] <=> Butyryl-[acp]. Butyryl-[acp] + NAD+ <=> But-2-enoyl-[acyl-carrier protein] + NADH + H+ (R04429, EC 1.3.1.9). Catalysed by enoyl-[acyl-carrier protein] reductase I: fabI (XBJ1_2481). Alternatively: Butyryl-[acp] + NADP+ <=> But-2-enoyl-[acyl-carrier protein] + NADPH + H+ (R04430, EC 1.3.1.10). Catalysed by enoyl-[acyl-carrier protein] reductase I: fabI.
5) Butyryl-[acp] + Malonyl-[acyl-carrier protein] <=> 3-Oxohexanoyl-[acp]. Butyryl-[acp] + Malonyl-[acyl-carrier protein] <=> 3-Oxohexanoyl-[acp] + CO2 + Acyl-carrier protein (R04952, EC 2.3.1.179, 2.3.1.41). Catalysed by 3-oxoacyl-[acyl-carrier-protein] synthase I: fabB; 3-oxoacyl-[acyl-carrier-protein] synthase II: fabF.
6) 3-Oxohexanoyl-[acp] <=> (3R)-3-Hydroxyhexanoyl-[acyl-carrier protein]. (3R)-3-Hydroxyhexanoyl-[acyl-carrier protein] + NADP+ <=> 3-Oxohexanoyl-[acp] + NADPH + H+ (R04953, EC 1.1.1.100). Catalysed by 3-oxoacyl-[acyl-carrier protein] reductase: XBJ1_1403, fabG, XBJ1_2950.
7) (3R)-3-Hydroxyhexanoyl-[acyl-carrier protein] <=> trans-Hex-2-enoyl-[acp]. (3R)-3-Hydroxyhexanoyl-[acyl-carrier protein] <=> trans-Hex-2-enoyl-[acp] + H2O (R04954, EC 4.2.1.59). Catalysed by 3-hydroxyacyl-[acyl-carrier protein] dehydratase / trans-2-decenoyl-[acyl-carrier protein] isomerase: fabA; 3-hydroxyacyl-[acyl-carrier-protein] dehydratase: fabZ.
8) trans-Hex-2-enoyl-[acp] <=> Hexanoyl-[acp]. Hexanoyl-[acp] + NAD+ <=> trans-Hex-2-enoyl-[acp] + NADH + H+ (R04955, EC 1.3.1.9). Catalysed by enoyl-[acyl-carrier protein] reductase I: fabI. Alternatively: Hexanoyl-[acp] + NADP+ <=> trans-Hex-2-enoyl-[acp] + NADPH + H+ (R04956, EC 1.3.1.10). Catalysed by enoyl-[acyl-carrier protein] reductase I: fabI.
9) Hexanoyl-[acp] + Malonyl-[acyl-carrier protein] <=> 3-Oxooctanoyl-[acp]. Hexanoyl-[acp] + Malonyl-[acyl-carrier protein] <=> 3-Oxooctanoyl-[acp] + CO2 + Acyl-carrier protein (R04957, EC 2.3.1.179, 2.3.1.41). Catalysed by 3-oxoacyl-[acyl-carrier-protein] synthase I: fabB; 3-oxoacyl-[acyl-carrier-protein] synthase II: fabF.
10) 3-Oxooctanoyl-[acp] <=> (3R)-3-Hydroxyoctanoyl-[acyl-carrier protein]. (3R)-3-Hydroxyoctanoyl-[acyl-carrier protein] + NADP+ <=> 3-Oxooctanoyl-[acp] + NADPH + H+ (R04536, EC 1.1.1.100). Catalysed by 3-oxoacyl-[acyl-carrier protein] reductase: XBJ1_1403, fabG, XBJ1_2950.
11) (3R)-3-Hydroxyoctanoyl-[acyl-carrier protein] <=> trans-Oct-2-enoyl-[acp]. (3R)-3-Hydroxyoctanoyl-[acyl-carrier protein] <=> trans-Oct-2-enoyl-[acp] + H2O (R04537, EC 4.2.1.59). Catalysed by 3-hydroxyacyl-[acyl-carrier protein] dehydratase / trans-2-decenoyl-[acyl-carrier protein] isomerase: fabA; 3-hydroxyacyl-[acyl-carrier-protein] dehydratase: fabZ.
12) trans-Oct-2-enoyl-[acp] <=> Octanoyl-[acp]. Octanoyl-[acp] + NAD+ <=> trans-Oct-2-enoyl-[acp] + NADH + H+ (R04958, EC 1.3.1.9). Catalysed by enoyl-[acyl-carrier protein] reductase I: fabI. Alternatively: Octanoyl-[acp] + NADP+ <=> trans-Oct-2-enoyl-[acp] + NADPH + H+ (R04959, EC 1.3.1.10). Catalysed by enoyl-[acyl-carrier protein] reductase I: fabI.
13) Octanoyl-[acp] + Malonyl-[acyl-carrier protein] <=> 3-Oxodecanoyl-[acp]. Octanoyl-[acp] + Malonyl-[acyl-carrier protein] <=> 3-Oxodecanoyl-[acp] + CO2 + Acyl-carrier protein (R04960, EC 2.3.1.179, 2.3.1.41). Catalysed by 3-oxoacyl-[acyl-carrier-protein] synthase I: fabB; 3-oxoacyl-[acyl-carrier-protein] synthase II: fabF.
14) 3-Oxodecanoyl-[acp] <=> (3R)-3-Hydroxydecanoyl-[acyl-carrier protein]. (3R)-3-Hydroxydecanoyl-[acyl-carrier protein] + NADP+ <=> 3-Oxodecanoyl-[acp] + NADPH (R04534, EC 1.1.1.100). Catalysed by 3-oxoacyl-[acyl-carrier protein] reductase: XBJ1_1403, fabG, XBJ1_2950.
15) (3R)-3-Hydroxydecanoyl-[acyl-carrier protein] <=> trans-Dec-2-enoyl-[acp]. (3R)-3-Hydroxydecanoyl-[acyl-carrier protein] <=> trans-Dec-2-enoyl-[acp] + H2O (R04535, EC 4.2.1.59). Catalysed by 3-hydroxyacyl-[acyl-carrier protein] dehydratase / trans-2-decenoyl-[acyl-carrier protein] isomerase: fabA; 3-hydroxyacyl-[acyl-carrier-protein] dehydratase: fabZ.
16) trans-Dec-2-enoyl-[acp] <=> Decanoyl-[acp]. Decanoyl-[acp] + NAD+ <=> trans-Dec-2-enoyl-[acp] + NADH + H+ (R04961, EC 1.3.1.9). Catalysed by enoyl-[acyl-carrier protein] reductase I: fabI. Alternatively: Decanoyl-[acp] + NADP+ <=> trans-Dec-2-enoyl-[acp] + NADPH + H+ (R04962, EC 1.3.1.10). Catalysed by enoyl-[acyl-carrier protein] reductase I: fabI.
17) Decanoyl-[acp] + Malonyl-[acyl-carrier protein] <=> 3-Oxododecanoyl-[acp]. Decanoyl-[acp] + Malonyl-[acyl-carrier protein] <=> 3-Oxododecanoyl-[acp] + CO2 + Acyl-carrier protein (R04963, EC 2.3.1.179, 2.3.1.41). Catalysed by 3-oxoacyl-[acyl-carrier-protein] synthase I: fabB; 3-oxoacyl-[acyl-carrier-protein] synthase II: fabF.
18) 3-Oxododecanoyl-[acp] <=> (3R)-3-Hydroxydodecanoyl-[acyl-carrier protein]. (3R)-3-Hydroxydodecanoyl-[acyl-carrier protein] + NADP+ <=> 3-Oxododecanoyl-[acp] + NADPH + H+ (R04964, EC 1.1.1.100). Catalysed by 3-oxoacyl-[acyl-carrier protein] reductase: XBJ1_1403, fabG, XBJ1_2950.
19) (3R)-3-Hydroxydodecanoyl-[acyl-carrier protein] <=> trans-Dodec-2-enoyl-[acp]. (3R)-3-Hydroxydodecanoyl-[acyl-carrier protein] <=> trans-Dodec-2-enoyl-[acp] + H2O (R04965, EC 4.2.1.59). Catalysed by 3-hydroxyacyl-[acyl-carrier protein] dehydratase / trans-2-decenoyl-[acyl-carrier protein] isomerase: fabA; 3-hydroxyacyl-[acyl-carrier-protein] dehydratase: fabZ.
20) trans-Dodec-2-enoyl-[acp] <=> Dodecanoyl-[acyl-carrier protein]. Dodecanoyl-[acyl-carrier protein] + NAD+ <=> trans-Dodec-2-enoyl-[acp] + NADH + H+ (R04724, EC 1.3.1.9). Catalysed by enoyl-[acyl-carrier protein] reductase I: fabI. Alternatively: Dodecanoyl-[acyl-carrier protein] + NADP+ <=> trans-Dodec-2-enoyl-[acp] + NADPH + H+ (R04725, EC 1.3.1.10). Catalysed by enoyl-[acyl-carrier protein] reductase I: fabI.
21) Dodecanoyl-[acyl-carrier protein] + Malonyl-[acyl-carrier protein] <=> 3-Oxotetradecanoyl-[acp]. Dodecanoyl-[acyl-carrier protein] + Malonyl-[acyl-carrier protein] <=> 3-Oxotetradecanoyl-[acp] + CO2 + Acyl-carrier protein (R04726, EC 2.3.1.179, 2.3.1.41). Catalysed by 3-oxoacyl-[acyl-carrier-protein] synthase I: fabB; 3-oxoacyl-[acyl-carrier-protein] synthase II: fabF.
22) 3-Oxotetradecanoyl-[acp] <=> (3R)-3-Hydroxytetradecanoyl-[acyl-carrier protein]. (3R)-3-Hydroxytetradecanoyl-[acyl-carrier protein] + NADP+ <=> 3-Oxotetradecanoyl-[acp] + NADPH + H+ (R04566, EC 1.1.1.100). Catalysed by 3-oxoacyl-[acyl-carrier protein] reductase: XBJ1_1403, fabG, XBJ1_2950.
23) (3R)-3-Hydroxytetradecanoyl-[acyl-carrier protein] <=> trans-Tetradec-2-enoyl-[acp]. (3R)-3-Hydroxytetradecanoyl-[acyl-carrier protein] <=> trans-Tetradec-2-enoyl-[acp] + H2O (R04568, EC 4.2.1.59). Catalysed by 3-hydroxyacyl-[acyl-carrier protein] dehydratase / trans-2-decenoyl-[acyl-carrier protein] isomerase: fabA; 3-hydroxyacyl-[acyl-carrier-protein] dehydratase: fabZ.
24) trans-Tetradec-2-enoyl-[acp] <=> Tetradecanoyl-[acp]. Tetradecanoyl-[acp] + NAD+ <=> trans-Tetradec-2-enoyl-[acp] + NADH + H+ (R04966, EC 1.3.1.9). Catalysed by enoyl-[acyl-carrier protein] reductase I: fabI. Alternatively: Tetradecanoyl-[acp] + NADP+ <=> trans-Tetradec-2-enoyl-[acp] + NADPH + H+ (R04967, EC 1.3.1.10). Catalysed by enoyl-[acyl-carrier protein] reductase I: fabI.
25) Tetradecanoyl-[acp] + Malonyl-[acyl-carrier protein] <=> 3-Oxohexadecanoyl-[acp]. Tetradecanoyl-[acp] + Malonyl-[acyl-carrier protein] <=> 3-Oxohexadecanoyl-[acp] + CO2 + Acyl-carrier protein (R04968, EC 2.3.1.179, 2.3.1.41). Catalysed by 3-oxoacyl-[acyl-carrier-protein] synthase I: fabB; 3-oxoacyl-[acyl-carrier-protein] synthase II: fabF.
26) 3-Oxohexadecanoyl-[acp] <=> (3R)-3-Hydroxypalmitoyl-[acyl-carrier protein]. (3R)-3-Hydroxypalmitoyl-[acyl-carrier protein] + NADP+ <=> 3-Oxohexadecanoyl-[acp] + NADPH + H+ (R04543, EC 1.1.1.100). Catalysed by 3-oxoacyl-[acyl-carrier protein] reductase: XBJ1_1403, fabG, XBJ1_2950.
27) (3R)-3-Hydroxypalmitoyl-[acyl-carrier protein] <=> trans-Hexadec-2-enoyl-[acp]. (3R)-3-Hydroxypalmitoyl-[acyl-carrier protein] <=> trans-Hexadec-2-enoyl-[acp] + H2O (R04544, EC 4.2.1.59). Catalysed by 3-hydroxyacyl-[acyl-carrier protein] dehydratase / trans-2-decenoyl-[acyl-carrier protein] isomerase: fabA; 3-hydroxyacyl-[acyl-carrier-protein] dehydratase: fabZ.
28) trans-Hexadec-2-enoyl-[acp] <=> Hexadecanoyl-[acp]. Hexadecanoyl-[acp] + NAD+ <=> trans-Hexadec-2-enoyl-[acp] + NADH + H+ (R04969, EC 1.3.1.9). Catalysed by enoyl-[acyl-carrier protein] reductase I: fabI. Alternatively: Hexadecanoyl-[acp] + NADP+ <=> trans-Hexadec-2-enoyl-[acp] + NADPH + H+ (R04970, EC 1.3.1.10). Catalysed by enoyl-[acyl-carrier protein] reductase I: fabI.

## beta-Oxidation (module M00087, complete in this genome)
1) Palmitoyl-CoA <=> trans-Hexadec-2-enoyl-CoA. Palmitoyl-CoA + FAD <=> trans-Hexadec-2-enoyl-CoA + FADH2 (R01279, EC 1.3.99.-). Catalysed by acyl-CoA dehydrogenase: fadE (XBJ1_3330).
2) trans-Hexadec-2-enoyl-CoA <=> (S)-3-Hydroxyhexadecanoyl-CoA. (S)-3-Hydroxyhexadecanoyl-CoA <=> trans-Hexadec-2-enoyl-CoA + H2O (R04738, EC 4.2.1.17). Catalysed by enoyl-CoA hydratase: paaF (XBJ1_0122); 3-hydroxyacyl-CoA dehydrogenase / enoyl-CoA hydratase / 3-hydroxybutyryl-CoA epimerase: fadJ (XBJ1_2992); 3-hydroxyacyl-CoA dehydrogenase / enoyl-CoA hydratase / 3-hydroxybutyryl-CoA epimerase / enoyl-CoA isomerase: fadB (XBJ1_0517).
3) (S)-3-Hydroxyhexadecanoyl-CoA <=> 3-Oxopalmitoyl-CoA. (S)-3-Hydroxyhexadecanoyl-CoA + NAD+ <=> 3-Oxopalmitoyl-CoA + NADH + H+ (R04737, EC 1.1.1.35). Catalysed by 3-hydroxyacyl-CoA dehydrogenase / enoyl-CoA hydratase / 3-hydroxybutyryl-CoA epimerase: fadJ; 3-hydroxyacyl-CoA dehydrogenase / enoyl-CoA hydratase / 3-hydroxybutyryl-CoA epimerase / enoyl-CoA isomerase: fadB.
4) 3-Oxopalmitoyl-CoA <=> Tetradecanoyl-CoA + Acetyl-CoA. Tetradecanoyl-CoA + Acetyl-CoA <=> CoA + 3-Oxopalmitoyl-CoA (R03991, EC 2.3.1.16). Catalysed by acetyl-CoA acyltransferase: fadA (XBJ1_0516), fadI (XBJ1_2993).
5) Tetradecanoyl-CoA <=> trans-Tetradec-2-enoyl-CoA. Tetradecanoyl-CoA + FAD <=> trans-Tetradec-2-enoyl-CoA + FADH2 (R03990, EC 1.3.99.-). Catalysed by acyl-CoA dehydrogenase: fadE.
6) trans-Tetradec-2-enoyl-CoA <=> (S)-3-Hydroxytetradecanoyl-CoA. (S)-3-Hydroxytetradecanoyl-CoA <=> trans-Tetradec-2-enoyl-CoA + H2O (R04740, EC 4.2.1.17). Catalysed by enoyl-CoA hydratase: paaF; 3-hydroxyacyl-CoA dehydrogenase / enoyl-CoA hydratase / 3-hydroxybutyryl-CoA epimerase: fadJ; 3-hydroxyacyl-CoA dehydrogenase / enoyl-CoA hydratase / 3-hydroxybutyryl-CoA epimerase / enoyl-CoA isomerase: fadB.
7) (S)-3-Hydroxytetradecanoyl-CoA <=> 3-Oxotetradecanoyl-CoA. (S)-3-Hydroxytetradecanoyl-CoA + NAD+ <=> 3-Oxotetradecanoyl-CoA + NADH (R04739, EC 1.1.1.35). Catalysed by 3-hydroxyacyl-CoA dehydrogenase / enoyl-CoA hydratase / 3-hydroxybutyryl-CoA epimerase: fadJ; 3-hydroxyacyl-CoA dehydrogenase / enoyl-CoA hydratase / 3-hydroxybutyryl-CoA epimerase / enoyl-CoA isomerase: fadB.
8) 3-Oxotetradecanoyl-CoA <=> Lauroyl-CoA + Acetyl-CoA. Lauroyl-CoA + Acetyl-CoA <=> CoA + 3-Oxotetradecanoyl-CoA (R03858, EC 2.3.1.16). Catalysed by acetyl-CoA acyltransferase: fadA, fadI.
9) Lauroyl-CoA <=> 2-trans-Dodecenoyl-CoA. Lauroyl-CoA + FAD <=> 2-trans-Dodecenoyl-CoA + FADH2 (R03857, EC 1.3.99.-). Catalysed by acyl-CoA dehydrogenase: fadE.
10) 2-trans-Dodecenoyl-CoA <=> (S)-3-Hydroxydodecanoyl-CoA. (S)-3-Hydroxydodecanoyl-CoA <=> 2-trans-Dodecenoyl-CoA + H2O (R04170, EC 4.2.1.17). Catalysed by enoyl-CoA hydratase: paaF; 3-hydroxyacyl-CoA dehydrogenase / enoyl-CoA hydratase / 3-hydroxybutyryl-CoA epimerase: fadJ; 3-hydroxyacyl-CoA dehydrogenase / enoyl-CoA hydratase / 3-hydroxybutyryl-CoA epimerase / enoyl-CoA isomerase: fadB.
11) (S)-3-Hydroxydodecanoyl-CoA <=> 3-Oxododecanoyl-CoA. (S)-3-Hydroxydodecanoyl-CoA + NAD+ <=> 3-Oxododecanoyl-CoA + NADH + H+ (R04741, EC 1.1.1.35). Catalysed by 3-hydroxyacyl-CoA dehydrogenase / enoyl-CoA hydratase / 3-hydroxybutyryl-CoA epimerase: fadJ; 3-hydroxyacyl-CoA dehydrogenase / enoyl-CoA hydratase / 3-hydroxybutyryl-CoA epimerase / enoyl-CoA isomerase: fadB.
12) 3-Oxododecanoyl-CoA <=> Decanoyl-CoA + Acetyl-CoA. Decanoyl-CoA + Acetyl-CoA <=> CoA + 3-Oxododecanoyl-CoA (R04742, EC 2.3.1.16). Catalysed by acetyl-CoA acyltransferase: fadA, fadI.
13) Decanoyl-CoA <=> trans-Dec-2-enoyl-CoA. Decanoyl-CoA + FAD <=> trans-Dec-2-enoyl-CoA + FADH2 (R04754, EC 1.3.99.-). Catalysed by acyl-CoA dehydrogenase: fadE.
14) trans-Dec-2-enoyl-CoA <=> (S)-Hydroxydecanoyl-CoA. (S)-Hydroxydecanoyl-CoA <=> trans-Dec-2-enoyl-CoA + H2O (R04744, EC 4.2.1.17). Catalysed by enoyl-CoA hydratase: paaF; 3-hydroxyacyl-CoA dehydrogenase / enoyl-CoA hydratase / 3-hydroxybutyryl-CoA epimerase: fadJ; 3-hydroxyacyl-CoA dehydrogenase / enoyl-CoA hydratase / 3-hydroxybutyryl-CoA epimerase / enoyl-CoA isomerase: fadB.
15) (S)-Hydroxydecanoyl-CoA <=> 3-Oxodecanoyl-CoA. Reaction R04743. No gene is listed for this step.
16) 3-Oxodecanoyl-CoA <=> Octanoyl-CoA + Acetyl-CoA. Octanoyl-CoA + Acetyl-CoA <=> CoA + 3-Oxodecanoyl-CoA (R03778, EC 2.3.1.16). Catalysed by acetyl-CoA acyltransferase: fadA, fadI.
17) Octanoyl-CoA <=> trans-Oct-2-enoyl-CoA. Octanoyl-CoA + FAD <=> trans-Oct-2-enoyl-CoA + FADH2 (R03777, EC 1.3.99.-). Catalysed by acyl-CoA dehydrogenase: fadE.
18) trans-Oct-2-enoyl-CoA <=> (S)-3-Hydroxyoctanoyl-CoA. (S)-3-Hydroxyoctanoyl-CoA <=> trans-Oct-2-enoyl-CoA + H2O (R04746, EC 4.2.1.17). Catalysed by enoyl-CoA hydratase: paaF; 3-hydroxyacyl-CoA dehydrogenase / enoyl-CoA hydratase / 3-hydroxybutyryl-CoA epimerase: fadJ; 3-hydroxyacyl-CoA dehydrogenase / enoyl-CoA hydratase / 3-hydroxybutyryl-CoA epimerase / enoyl-CoA isomerase: fadB.
19) (S)-3-Hydroxyoctanoyl-CoA <=> 3-Oxooctanoyl-CoA. (S)-3-Hydroxyoctanoyl-CoA + NAD+ <=> 3-Oxooctanoyl-CoA + NADH + H+ (R04745, EC 1.1.1.35). Catalysed by 3-hydroxyacyl-CoA dehydrogenase / enoyl-CoA hydratase / 3-hydroxybutyryl-CoA epimerase: fadJ; 3-hydroxyacyl-CoA dehydrogenase / enoyl-CoA hydratase / 3-hydroxybutyryl-CoA epimerase / enoyl-CoA isomerase: fadB.
20) 3-Oxooctanoyl-CoA <=> Hexanoyl-CoA + Acetyl-CoA. Hexanoyl-CoA + Acetyl-CoA <=> CoA + 3-Oxooctanoyl-CoA (R04747, EC 2.3.1.16). Catalysed by acetyl-CoA acyltransferase: fadA, fadI.
21) Hexanoyl-CoA <=> trans-Hex-2-enoyl-CoA. Hexanoyl-CoA + FAD <=> trans-Hex-2-enoyl-CoA + FADH2 (R04751, EC 1.3.99.-). Catalysed by acyl-CoA dehydrogenase: fadE.
22) trans-Hex-2-enoyl-CoA <=> (S)-Hydroxyhexanoyl-CoA. (S)-Hydroxyhexanoyl-CoA <=> trans-Hex-2-enoyl-CoA + H2O (R04749, EC 4.2.1.17). Catalysed by enoyl-CoA hydratase: paaF; 3-hydroxyacyl-CoA dehydrogenase / enoyl-CoA hydratase / 3-hydroxybutyryl-CoA epimerase: fadJ; 3-hydroxyacyl-CoA dehydrogenase / enoyl-CoA hydratase / 3-hydroxybutyryl-CoA epimerase / enoyl-CoA isomerase: fadB.
23) (S)-Hydroxyhexanoyl-CoA <=> 3-Oxohexanoyl-CoA. (S)-Hydroxyhexanoyl-CoA + NAD+ <=> 3-Oxohexanoyl-CoA + NADH + H+ (R04748, EC 1.1.1.35). Catalysed by 3-hydroxyacyl-CoA dehydrogenase / enoyl-CoA hydratase / 3-hydroxybutyryl-CoA epimerase: fadJ; 3-hydroxyacyl-CoA dehydrogenase / enoyl-CoA hydratase / 3-hydroxybutyryl-CoA epimerase / enoyl-CoA isomerase: fadB.
24) 3-Oxohexanoyl-CoA <=> Butanoyl-CoA + Acetyl-CoA. Acetyl-CoA + Butanoyl-CoA <=> CoA + 3-Oxohexanoyl-CoA (R01177, EC 2.3.1.16). Catalysed by acetyl-CoA acyltransferase: fadA, fadI.
25) Butanoyl-CoA <=> Crotonoyl-CoA. Butanoyl-CoA + FAD <=> FADH2 + Crotonoyl-CoA (R01175, EC 1.3.99.-). Catalysed by acyl-CoA dehydrogenase: fadE.
26) Crotonoyl-CoA <=> (S)-3-Hydroxybutanoyl-CoA. (S)-3-Hydroxybutanoyl-CoA <=> Crotonoyl-CoA + H2O (R03026, EC 4.2.1.17). Catalysed by enoyl-CoA hydratase: paaF; 3-hydroxyacyl-CoA dehydrogenase / enoyl-CoA hydratase / 3-hydroxybutyryl-CoA epimerase: fadJ; 3-hydroxyacyl-CoA dehydrogenase / enoyl-CoA hydratase / 3-hydroxybutyryl-CoA epimerase / enoyl-CoA isomerase: fadB.
27) (S)-3-Hydroxybutanoyl-CoA <=> Acetoacetyl-CoA. (S)-3-Hydroxybutanoyl-CoA + NAD+ <=> Acetoacetyl-CoA + NADH + H+ (R01975, EC 1.1.1.35). Catalysed by 3-hydroxyacyl-CoA dehydrogenase / enoyl-CoA hydratase / 3-hydroxybutyryl-CoA epimerase: fadJ; 3-hydroxyacyl-CoA dehydrogenase / enoyl-CoA hydratase / 3-hydroxybutyryl-CoA epimerase / enoyl-CoA isomerase: fadB.
28) Acetoacetyl-CoA <=> Acetyl-CoA. 2 Acetyl-CoA <=> CoA + Acetoacetyl-CoA (R00238, EC 2.3.1.16). Catalysed by acetyl-CoA acyltransferase: fadA, fadI.

## Tetrahydrofolate biosynthesis, GTP => THF (module M00126, complete in this genome)
1) GTP <=> Formamidopyrimidine nucleoside triphosphate. GTP + H2O <=> Formamidopyrimidine nucleoside triphosphate (R00428, EC 3.5.4.16). Catalysed by GTP cyclohydrolase IA: folE (XBJ1_0944).
2) Formamidopyrimidine nucleoside triphosphate <=> 2,5-Diaminopyrimidine nucleoside triphosphate. Formamidopyrimidine nucleoside triphosphate + H2O <=> 2,5-Diaminopyrimidine nucleoside triphosphate + Formate (R05046, EC 3.5.4.16). Catalysed by GTP cyclohydrolase IA: folE.
3) 2,5-Diaminopyrimidine nucleoside triphosphate <=> 2,5-Diamino-6-(5'-triphosphoryl-3',4'-trihydroxy-2'-oxopentyl)-amino-4-oxopyrimidine (R05048, EC 3.5.4.16). Catalysed by GTP cyclohydrolase IA: folE.
4) 2,5-Diamino-6-(5'-triphosphoryl-3',4'-trihydroxy-2'-oxopentyl)-amino-4-oxopyrimidine <=> 7,8-Dihydroneopterin 3'-triphosphate. 7,8-Dihydroneopterin 3'-triphosphate + H2O <=> 2,5-Diamino-6-(5'-triphosphoryl-3',4'-trihydroxy-2'-oxopentyl)-amino-4-oxopyrimidine (R04639, EC 3.5.4.16). Catalysed by GTP cyclohydrolase IA: folE.
5) 7,8-Dihydroneopterin 3'-triphosphate <=> Dihydroneopterin phosphate. 7,8-Dihydroneopterin 3'-triphosphate + H2O <=> Dihydroneopterin phosphate + Diphosphate (R04638, EC 3.6.1.67). Catalysed by dihydroneopterin triphosphate diphosphatase: nudB (XBJ1_2263).
6) Dihydroneopterin phosphate <=> 7,8-Dihydroneopterin. Reaction R04621. No gene is listed for this step.
7) 7,8-Dihydroneopterin <=> 6-(Hydroxymethyl)-7,8-dihydropterin. 7,8-Dihydroneopterin <=> Glycolaldehyde + 6-(Hydroxymethyl)-7,8-dihydropterin (R03504, EC 4.1.2.25). Catalysed by 7,8-dihydroneopterin aldolase/epimerase/oxygenase: folB (XBJ1_1828).
8) 6-(Hydroxymethyl)-7,8-dihydropterin <=> 6-Hydroxymethyl-7,8-dihydropterin diphosphate. ATP + 6-(Hydroxymethyl)-7,8-dihydropterin <=> AMP + 6-Hydroxymethyl-7,8-dihydropterin diphosphate (R03503, EC 2.7.6.3). Catalysed by 2-amino-4-hydroxy-6-hydroxymethyldihydropteridine diphosphokinase: folK (XBJ1_3670).
9) From the product of step 7: 6-(Hydroxymethyl)-7,8-dihydropterin <=> Dihydropteroate. 6-(Hydroxymethyl)-7,8-dihydropterin + 4-Aminobenzoate <=> Dihydropteroate + H2O (R03066, EC 2.5.1.15). Catalysed by dihydropteroate synthase: folP (XBJ1_0363).
10) From the product of step 8: 6-Hydroxymethyl-7,8-dihydropterin diphosphate <=> Dihydropteroate. 6-Hydroxymethyl-7,8-dihydropterin diphosphate + 4-Aminobenzoate <=> Diphosphate + Dihydropteroate (R03067, EC 2.5.1.15). Catalysed by dihydropteroate synthase: folP.
11) Dihydropteroate <=> Dihydrofolate. ATP + Dihydropteroate + L-Glutamate <=> ADP + Orthophosphate + Dihydrofolate (R02237, EC 6.3.2.12, 6.3.2.17). Catalysed by dihydrofolate synthase / folylpolyglutamate synthase: folC (XBJ1_2962).
12) Dihydrofolate <=> Tetrahydrofolate. Tetrahydrofolate + NAD+ <=> Dihydrofolate + NADH + H+ (R00936, EC 1.5.1.3). Catalysed by dihydrofolate reductase: folA (XBJ1_1805). Alternatively: Tetrahydrofolate + NADP+ <=> Dihydrofolate + NADPH + H+ (R00939, EC 1.5.1.3). Catalysed by dihydrofolate reductase: folA.

## Pentose phosphate pathway (Pentose phosphate cycle) (module M00004, complete in this genome)
1) beta-D-Glucose 6-phosphate <=> D-Glucono-1,5-lactone 6-phosphate. beta-D-Glucose 6-phosphate + NADP+ <=> D-Glucono-1,5-lactone 6-phosphate + NADPH + H+ (R02736, EC 1.1.1.363, 1.1.1.49). Catalysed by glucose-6-phosphate 1-dehydrogenase: zwf (XBJ1_2233). Alternatively: beta-D-Glucose 6-phosphate + NAD+ <=> D-Glucono-1,5-lactone 6-phosphate + NADH + H+ (R10907, EC 1.1.1.363). Catalysed by glucose-6-phosphate 1-dehydrogenase: zwf.
2) D-Glucono-1,5-lactone 6-phosphate <=> 6-Phospho-D-gluconate. D-Glucono-1,5-lactone 6-phosphate + H2O <=> 6-Phospho-D-gluconate (R02035, EC 3.1.1.31). Catalysed by 6-phosphogluconolactonase: ybhE (XBJ1_1028).
3) 6-Phospho-D-gluconate <=> D-Ribulose 5-phosphate. 6-Phospho-D-gluconate + NADP+ <=> D-Ribulose 5-phosphate + CO2 + NADPH + H+ (R01528, EC 1.1.1.44). Catalysed by 6-phosphogluconate dehydrogenase: gnd (XBJ1_0927). Alternatively: 6-Phospho-D-gluconate + NAD+ <=> D-Ribulose 5-phosphate + CO2 + NADH + H+ (R10221, EC 1.1.1.343). Catalysed by 6-phosphogluconate dehydrogenase: gnd.
4) D-Ribulose 5-phosphate <=> D-Xylulose 5-phosphate (R01529, EC 5.1.3.1). Catalysed by ribulose-phosphate 3-epimerase: rpe (XBJ1_0054).
5) From the product of step 3: D-Ribulose 5-phosphate <=> D-Ribose 5-phosphate. D-Ribose 5-phosphate <=> D-Ribulose 5-phosphate (R01056, EC 5.3.1.6). Catalysed by ribose 5-phosphate isomerase A: rpiA (XBJ1_3445).
6) D-Ribose 5-phosphate + D-Xylulose 5-phosphate <=> Sedoheptulose 7-phosphate + D-Glyceraldehyde 3-phosphate. Sedoheptulose 7-phosphate + D-Glyceraldehyde 3-phosphate <=> D-Ribose 5-phosphate + D-Xylulose 5-phosphate (R01641, EC 2.2.1.1). Catalysed by transketolase: tktA (XBJ1_3080).
7) Sedoheptulose 7-phosphate + D-Glyceraldehyde 3-phosphate <=> D-Erythrose 4-phosphate + D-Fructose 6-phosphate (R08575, EC 2.2.1.2). Catalysed by transaldolase: talB (XBJ1_3511).
8) D-Erythrose 4-phosphate + D-Xylulose 5-phosphate <=> D-Fructose 6-phosphate + D-Glyceraldehyde 3-phosphate. D-Fructose 6-phosphate + D-Glyceraldehyde 3-phosphate <=> D-Erythrose 4-phosphate + D-Xylulose 5-phosphate (R01067, EC 2.2.1.1). Catalysed by transketolase: tktA.
9) D-Fructose 6-phosphate <=> alpha-D-Glucose 6-phosphate. alpha-D-Glucose 6-phosphate <=> D-Fructose 6-phosphate (R13199, EC 5.3.1.9). Catalysed by glucose-6-phosphate isomerase: pgi (XBJ1_4002).
10) alpha-D-Glucose 6-phosphate <=> beta-D-Glucose 6-phosphate (R02739, EC 5.1.3.15, 5.3.1.9). Catalysed by glucose-6-phosphate 1-epimerase: XBJ1_2453; glucose-6-phosphate isomerase: pgi.

## Citrate cycle (TCA cycle, Krebs cycle) (module M00009, complete in this genome)
1) Acetyl-CoA + Oxaloacetate <=> Citrate. Citrate + CoA <=> Acetyl-CoA + H2O + Oxaloacetate (R00351, EC 2.3.3.1, 2.3.3.5). Catalysed by citrate synthase: gltA (XBJ1_1062); 2-methylcitrate synthase: prpC (XBJ1_1345).
2) Citrate <=> Isocitrate. Citrate <=> cis-Aconitate + H2O (R01325, EC 4.2.1.3). Catalysed by aconitate hydratase: acnA (XBJ1_2292); aconitate hydratase 2 / 2-methylisocitrate dehydratase: acnB (XBJ1_3452). Then: Isocitrate <=> cis-Aconitate + H2O (R01900, EC 4.2.1.3). Catalysed by aconitate hydratase: acnA; aconitate hydratase 2 / 2-methylisocitrate dehydratase: acnB. Alternatively: Citrate <=> Isocitrate (R01324, EC 4.2.1.3). Catalysed by aconitate hydratase: acnA; aconitate hydratase 2 / 2-methylisocitrate dehydratase: acnB.
3) Isocitrate <=> 2-Oxoglutarate. Isocitrate + NADP+ <=> Oxalosuccinate + NADPH + H+ (R01899, EC 1.1.1.42). Catalysed by isocitrate dehydrogenase: icd (XBJ1_2828). Then: Oxalosuccinate <=> 2-Oxoglutarate + CO2 (R00268, EC 1.1.1.42). Catalysed by isocitrate dehydrogenase: icd. Alternatively: Isocitrate + NADP+ <=> 2-Oxoglutarate + CO2 + NADPH + H+ (R00267, EC 1.1.1.42). Catalysed by isocitrate dehydrogenase: icd.
4) 2-Oxoglutarate + Enzyme N6-(lipoyl)lysine => [Dihydrolipoyllysine-residue succinyltransferase] S-succinyldihydrolipoyllysine. 2-Oxoglutarate + Thiamin diphosphate <=> 3-Carboxy-1-hydroxypropyl-ThPP + CO2 (R00621, EC 1.2.4.2). Catalysed by 2-oxoglutarate dehydrogenase E1 component: sucA (XBJ1_1057). Then: 3-Carboxy-1-hydroxypropyl-ThPP + Enzyme N6-(lipoyl)lysine <=> [Dihydrolipoyllysine-residue succinyltransferase] S-succinyldihydrolipoyllysine + Thiamin diphosphate (R03316, EC 1.2.4.2). Catalysed by 2-oxoglutarate dehydrogenase E1 component: sucA. Alternatively: 2-Oxoglutarate + Enzyme N6-(lipoyl)lysine <=> [Dihydrolipoyllysine-residue succinyltransferase] S-succinyldihydrolipoyllysine + CO2 (R01700, EC 1.2.4.2). Catalysed by 2-oxoglutarate dehydrogenase E1 component: sucA.
5) [Dihydrolipoyllysine-residue succinyltransferase] S-succinyldihydrolipoyllysine => Succinyl-CoA + Enzyme N6-(dihydrolipoyl)lysine. Succinyl-CoA + Enzyme N6-(dihydrolipoyl)lysine <=> CoA + [Dihydrolipoyllysine-residue succinyltransferase] S-succinyldihydrolipoyllysine (R02570, EC 2.3.1.61). Catalysed by 2-oxoglutarate dehydrogenase E2 component (dihydrolipoamide succinyltransferase): sucB (XBJ1_1056).
6) Enzyme N6-(dihydrolipoyl)lysine <=> Enzyme N6-(lipoyl)lysine. Enzyme N6-(dihydrolipoyl)lysine + NAD+ <=> Enzyme N6-(lipoyl)lysine + NADH + H+ (R07618, EC 1.8.1.4). Catalysed by dihydrolipoyl dehydrogenase: lpd (XBJ1_3453).
7) Succinyl-CoA <=> Succinate. ATP + Succinate + CoA <=> ADP + Orthophosphate + Succinyl-CoA (R00405, EC 6.2.1.5). Catalysed by succinyl-CoA synthetase alpha subunit: sucD (XBJ1_1054); succinyl-CoA synthetase beta subunit: sucC (XBJ1_1055).
8) Succinate <=> Fumarate. Quinone + Succinate <=> Hydroquinone + Fumarate (R02164, EC 1.3.5.1). Catalysed by succinate dehydrogenase flavoprotein subunit: sdhA (XBJ1_1059); succinate dehydrogenase iron-sulfur subunit: sdhB (XBJ1_1058); succinate dehydrogenase cytochrome b subunit: sdhC (XBJ1_1061); succinate dehydrogenase membrane anchor subunit: sdhD (XBJ1_1060); succinate dehydrogenase flavoprotein subunit: frdA (XBJ1_0537); succinate dehydrogenase iron-sulfur subunit: frdB (XBJ1_0536); succinate dehydrogenase subunit C: frdC (XBJ1_0535); succinate dehydrogenase subunit D: frdD (XBJ1_0534).
9) Fumarate <=> (S)-Malate. (S)-Malate <=> Fumarate + H2O (R01082, EC 4.2.1.2). Catalysed by fumarate hydratase, class II: fumC (XBJ1_2316).
10) (S)-Malate <=> Oxaloacetate. (S)-Malate + NAD+ <=> Oxaloacetate + NADH + H+ (R00342, EC 1.1.1.37). Catalysed by malate dehydrogenase: mdh (XBJ1_0349).

## Valine/isoleucine biosynthesis, pyruvate => valine / 2-oxobutanoate => isoleucine (module M00019, complete in this genome)
1) Pyruvate <=> (S)-2-Acetolactate. (S)-2-Acetolactate + CO2 <=> 2 Pyruvate (R00226, EC 2.2.1.6). Catalysed by acetolactate synthase I/II/III large subunit: ilvI (XBJ1_3488), XBJ1_3901, ilvI (XBJ1_4195); acetolactate synthase I/III small subunit: ilvH (XBJ1_3487); acetolactate synthase II small subunit: ilvM (XBJ1_4194).
2) (S)-2-Acetolactate <=> 3-Hydroxy-3-methyl-2-oxobutanoic acid (R05071, EC 1.1.1.86). Catalysed by ketol-acid reductoisomerase: ilvC (XBJ1_4189).
3) 3-Hydroxy-3-methyl-2-oxobutanoic acid => (R)-2,3-Dihydroxy-3-methylbutanoate. (R)-2,3-Dihydroxy-3-methylbutanoate + NADP+ <=> 3-Hydroxy-3-methyl-2-oxobutanoic acid + NADPH + H+ (R04440, EC 1.1.1.86). Catalysed by ketol-acid reductoisomerase: ilvC.
Alternative to steps 2-3: (S)-2-Acetolactate => (R)-2,3-Dihydroxy-3-methylbutanoate. (R)-2,3-Dihydroxy-3-methylbutanoate + NADP+ <=> (S)-2-Acetolactate + NADPH + H+ (R04439, EC 1.1.1.86). Catalysed by ketol-acid reductoisomerase: ilvC.
4) (R)-2,3-Dihydroxy-3-methylbutanoate <=> 3-Methyl-2-oxobutanoic acid. (R)-2,3-Dihydroxy-3-methylbutanoate <=> 3-Methyl-2-oxobutanoic acid + H2O (R04441, EC 4.2.1.9). Catalysed by dihydroxy-acid dehydratase: ilvD (XBJ1_4192).
5) 3-Methyl-2-oxobutanoic acid <=> L-Valine. L-Valine + 2-Oxoglutarate <=> 3-Methyl-2-oxobutanoic acid + L-Glutamate (R01214, EC 2.6.1.42). Catalysed by branched-chain amino acid aminotransferase: ilvE (XBJ1_4193).
